AGORA2 Escherichia coli STEC C165 02: Transport, periplasmatic (part 6 of 6)
Organism: Escherichia coli STEC C165 02
1131 reactions.

954. SCH 57871 Glucuronide diffusion extracellular to periplasm (SCH_57871_GLCtex)
   SCH 57871 Glucuronide [extracellular space] ⇌ SCH 57871 Glucuronide [periplasm]

955. Glucuronate transport in via proton symport SCH 57871 Glucuronide, periplasmatic (SCH_57871_GLCt2pp)
   H+ [periplasm] + SCH 57871 Glucuronide [periplasm] → H+ [cytosol] + SCH 57871 Glucuronide [cytosol]

956. beta-glucuronidase reaction product export SCH 57871, periplasmatic (SCH_57871tepp)
   SCH 57871 [cytosol] → SCH 57871 [periplasm]

957. SCH 57871 diffusion extracellular to periplasm (SCH_57871tex)
   SCH 57871 [extracellular space] ⇌ SCH 57871 [periplasm]

958. selenite diffusion extracellular to periplasm (SELNItex)
   selenite [extracellular space] ⇌ selenite [periplasm]

959. selenate diffusion extracellular to periplasm (SELtex)
   selenate [extracellular space] ⇌ selenate [periplasm]

960. D-serine diffusion extracellular to periplasm (SER_Dtex)
   D-serine [extracellular space] ⇌ D-serine [periplasm]

961. d_Serine transport via proton symport, periplasmatic (DSERt2rpp)
   H+ [periplasm] + D-serine [periplasm] ⇌ H+ [cytosol] + D-serine [cytosol]

962. L-serine diffusion extracellular to periplasm (SER_Ltex)
   L-serine [extracellular space] ⇌ L-serine [periplasm]

963. Major Facilitator (Mfs) Tcdb:2.A.18.8.1, periplasmatic (r2471pp)
   H+ [periplasm] + L-serine [periplasm] → H+ [cytosol] + L-serine [cytosol]

964. Major Facilitator (Mfs) Tcdb:2.A.1.44.1, periplasmatic (r2526pp)
   L-serine [periplasm] ⇌ L-serine [cytosol]

965. Nw 1689 Acyl Glucuronide diffusion extracellular to periplasm (SFND_1689_GLCtex)
   Nw 1689 Acyl Glucuronide [extracellular space] ⇌ Nw 1689 Acyl Glucuronide [periplasm]

966. Glucuronate transport in via proton symport Nw 1689 Acyl Glucuronide, periplasmatic (SFND_1689_GLCt2pp)
   H+ [periplasm] + Nw 1689 Acyl Glucuronide [periplasm] → H+ [cytosol] + Nw 1689 Acyl Glucuronide [cytosol]

967. beta-glucuronidase reaction product export Nw 1689 (N-Dealkylated Safinamide), periplasmatic (SFND_1689tepp)
   Nw 1689 (N-Dealkylated Safinamide) [cytosol] → Nw 1689 (N-Dealkylated Safinamide) [periplasm]

968. Nw 1689 (N-Dealkylated Safinamide) diffusion extracellular to periplasm (SFND_1689tex)
   Nw 1689 (N-Dealkylated Safinamide) [extracellular space] ⇌ Nw 1689 (N-Dealkylated Safinamide) [periplasm]

969. Sulfathiazole Glucuronide diffusion extracellular to periplasm (SFTZ_GLCtex)
   Sulfathiazole Glucuronide [extracellular space] ⇌ Sulfathiazole Glucuronide [periplasm]

970. Glucuronate transport in via proton symport Sulfathiazole Glucuronide, periplasmatic (SFTZ_GLCt2pp)
   H+ [periplasm] + Sulfathiazole Glucuronide [periplasm] → H+ [cytosol] + Sulfathiazole Glucuronide [cytosol]

971. beta-glucuronidase reaction product export Sulfathiazole, periplasmatic (SFTZtepp)
   Sulfathiazole [cytosol] → Sulfathiazole [periplasm]

972. Sulfathiazole diffusion extracellular to periplasm (SFTZtex)
   Sulfathiazole [extracellular space] ⇌ Sulfathiazole [periplasm]

973. Siroheme diffusion extracellular to periplasm (SHEMEtex)
   Siroheme [extracellular space] ⇌ Siroheme [periplasm]

974. Siroheme transport via ABC system, periplasmatic (SHEMEabcpp)
   ATP [cytosol] + H2O [cytosol] + Siroheme [periplasm] → ADP [cytosol] + H+ [cytosol] + phosphate [cytosol] + Siroheme [cytosol]

975. simvastatin-acyl-glucuronide diffusion extracellular to periplasm (SIMVGLUCtex)
   simvastatin-acyl-glucuronide [extracellular space] ⇌ simvastatin-acyl-glucuronide [periplasm]

976. Glucuronate transport in via proton symport simvastatin-acyl-glucuronide, periplasmatic (SIMVGLUCt2pp)
   H+ [periplasm] + simvastatin-acyl-glucuronide [periplasm] → H+ [cytosol] + simvastatin-acyl-glucuronide [cytosol]

977. 2-Sulfamoylacetylphenol Glucuronide diffusion extracellular to periplasm (SMAP_GLCtex)
   2-Sulfamoylacetylphenol Glucuronide [extracellular space] ⇌ 2-Sulfamoylacetylphenol Glucuronide [periplasm]

978. Glucuronate transport in via proton symport 2-Sulfamoylacetylphenol Glucuronide, periplasmatic (SMAP_GLCt2pp)
   H+ [periplasm] + 2-Sulfamoylacetylphenol Glucuronide [periplasm] → H+ [cytosol] + 2-Sulfamoylacetylphenol Glucuronide [cytosol]

979. beta-glucuronidase reaction product export 2-Sulfamoylacetylphenol, periplasmatic (SMAPtepp)
   2-Sulfamoylacetylphenol [cytosol] → 2-Sulfamoylacetylphenol [periplasm]

980. 2-Sulfamoylacetylphenol diffusion extracellular to periplasm (SMAPtex)
   2-Sulfamoylacetylphenol [extracellular space] ⇌ 2-Sulfamoylacetylphenol [periplasm]

981. beta-glucuronidase reaction product export simvastatin dihydroxy acid form, periplasmatic (SMVACIDtepp)
   simvastatin dihydroxy acid form [cytosol] → simvastatin dihydroxy acid form [periplasm]

982. simvastatin dihydroxy acid form diffusion extracellular to periplasm (SMVACIDtex)
   simvastatin dihydroxy acid form [extracellular space] ⇌ simvastatin dihydroxy acid form [periplasm]

983. SN38 glucuronide diffusion extracellular to periplasm (SN38Gtex)
   SN38 glucuronide [extracellular space] ⇌ SN38 glucuronide [periplasm]

984. Glucuronate transport in via proton symport SN38 glucuronide, periplasmatic (SN38Gt2pp)
   H+ [periplasm] + SN38 glucuronide [periplasm] → H+ [cytosol] + SN38 glucuronide [cytosol]

985. beta-glucuronidase reaction product export SN-38 (active metabolite of irinotecan), periplasmatic (SN38tepp)
   SN-38 [cytosol] → SN-38 [periplasm]

986. SN-38 diffusion extracellular to periplasm (SN38tex)
   SN-38 [extracellular space] ⇌ SN-38 [periplasm]

987. sulfate diffusion extracellular to periplasm (SO4tex)
   sulfate [extracellular space] ⇌ sulfate [periplasm]

988. sulfate transport in via proton symport, periplasmatic (SO4t2pp)
   H+ [periplasm] + sulfate [periplasm] ⇌ H+ [cytosol] + sulfate [cytosol]

989. sulfate transport via ABC system, periplasmatic (SULabcpp), EC 3.6.3.25
   ATP [cytosol] + H2O [cytosol] + sulfate [periplasm] → ADP [cytosol] + H+ [cytosol] + phosphate [cytosol] + sulfate [cytosol]

990. Spermidine diffusion extracellular to periplasm (SPMDtex)
   Spermidine [extracellular space] ⇌ Spermidine [periplasm]

991. spermidine transport via ABC system, periplasmatic (SPMDabcpp), EC 3.6.3.31
   ATP [cytosol] + H2O [cytosol] + Spermidine [periplasm] → ADP [cytosol] + H+ [cytosol] + phosphate [cytosol] + Spermidine [cytosol]

992. Sulfinpyrazone Glucuronide diffusion extracellular to periplasm (SPZ_GLCtex)
   Sulfinpyrazone Glucuronide [extracellular space] ⇌ Sulfinpyrazone Glucuronide [periplasm]

993. Glucuronate transport in via proton symport Sulfinpyrazone Glucuronide, periplasmatic (SPZ_GLCt2pp)
   H+ [periplasm] + Sulfinpyrazone Glucuronide [periplasm] → H+ [cytosol] + Sulfinpyrazone Glucuronide [cytosol]

994. Sulfinpyrazone Sulfone Glucuronide diffusion extracellular to periplasm (SPZ_SFN_GLCtex)
   Sulfinpyrazone Sulfone Glucuronide [extracellular space] ⇌ Sulfinpyrazone Sulfone Glucuronide [periplasm]

995. Glucuronate transport in via proton symport Sulfinpyrazone Sulfone Glucuronide, periplasmatic (SPZ_SFN_GLCt2pp)
   H+ [periplasm] + Sulfinpyrazone Sulfone Glucuronide [periplasm] → H+ [cytosol] + Sulfinpyrazone Sulfone Glucuronide [cytosol]

996. beta-glucuronidase reaction product export Sulfinpyrazone Sulfone, periplasmatic (SPZ_SFNtepp)
   Sulfinpyrazone Sulfone [cytosol] → Sulfinpyrazone Sulfone [periplasm]

997. Sulfinpyrazone Sulfone diffusion extracellular to periplasm (SPZ_SFNtex)
   Sulfinpyrazone Sulfone [extracellular space] ⇌ Sulfinpyrazone Sulfone [periplasm]

998. beta-glucuronidase reaction product export Sulfinpyrazone, periplasmatic (SPZtepp)
   Sulfinpyrazone [cytosol] → Sulfinpyrazone [periplasm]

999. Sulfinpyrazone diffusion extracellular to periplasm (SPZtex)
   Sulfinpyrazone [extracellular space] ⇌ Sulfinpyrazone [periplasm]

1000. Sitagliptin M3 (Ether Glucuronide Conjugate Of A Hydroxylated Derivative) diffusion extracellular to periplasm (STG_M3tex)
   Sitagliptin M3 (Ether Glucuronide Conjugate Of A Hydroxylated Derivative) [extracellular space] ⇌ Sitagliptin M3 (Ether Glucuronide Conjugate Of A Hydroxylated Derivative) [periplasm]

1001. Glucuronate transport in via proton symport Sitagliptin M3 (Ether Glucuronide Conjugate Of A Hydroxylated Derivative), periplasm... <Preview truncated at 128 characters> (STG_M3t2pp)
   H+ [periplasm] + Sitagliptin M3 (Ether Glucuronide Conjugate Of A Hydroxylated Derivative) [periplasm] → H+ [cytosol] + Sitagliptin M3 (Ether Glucuronide Conjugate Of A Hydroxylated Derivative) [cytosol]

1002. Sitagliptin M4 (N-Carbomyl Glucuronide Conjugate) diffusion extracellular to periplasm (STG_M4tex)
   Sitagliptin M4 (N-Carbomyl Glucuronide Conjugate) [extracellular space] ⇌ Sitagliptin M4 (N-Carbomyl Glucuronide Conjugate) [periplasm]

1003. Glucuronate transport in via proton symport Sitagliptin M4 (N-Carbomyl Glucuronide Conjugate), periplasmatic (STG_M4t2pp)
   H+ [periplasm] + Sitagliptin M4 (N-Carbomyl Glucuronide Conjugate) [periplasm] → H+ [cytosol] + Sitagliptin M4 (N-Carbomyl Glucuronide Conjugate) [cytosol]

1004. beta-glucuronidase reaction product export Sitagliptin, periplasmatic (STGtepp)
   Sitagliptin [cytosol] → Sitagliptin [periplasm]

1005. Sitagliptin diffusion extracellular to periplasm (STGtex)
   Sitagliptin [extracellular space] ⇌ Sitagliptin [periplasm]

1006. Sucrose diffusion extracellular to periplasm (SUCRtex)
   Sucrose [extracellular space] ⇌ Sucrose [periplasm]

1007. sucrose transport via PEP:Pyr PTS, periplasmatic (SUCptspp)
   Phosphoenolpyruvate [cytosol] + Sucrose [periplasm] → Pyruvate [cytosol] + Sucrose 6-phosphate [cytosol]

1008. sulfoacetate diffusion extracellular to periplasm (SULFACtex)
   sulfoacetate [extracellular space] ⇌ sulfoacetate [periplasm]

1009. sulfoacetate transport via ABC system, periplasmatic (SULFACabcpp)
   ATP [cytosol] + H2O [cytosol] + sulfoacetate [periplasm] → ADP [cytosol] + H+ [cytosol] + phosphate [cytosol] + sulfoacetate [cytosol]

1010. S-4-Hydroxywarfarin Glucuronate diffusion extracellular to periplasm (S_4OH_WARF_GLCtex)
   S-4-Hydroxywarfarin Glucuronate [extracellular space] ⇌ S-4-Hydroxywarfarin Glucuronate [periplasm]

1011. Glucuronate transport in via proton symport S-4-Hydroxywarfarin Glucuronate, periplasmatic (S_4OH_WARF_GLCt2pp)
   S-4-Hydroxywarfarin Glucuronate [periplasm] + H+ [periplasm] → S-4-Hydroxywarfarin Glucuronate [cytosol] + H+ [cytosol]

1012. beta-glucuronidase reaction product export S-4-Hydroxywarfarin, periplasmatic (S_4OH_WARFtepp)
   S-4-Hydroxywarfarin [cytosol] → S-4-Hydroxywarfarin [periplasm]

1013. S-4-Hydroxywarfarin diffusion extracellular to periplasm (S_4OH_WARFtex)
   S-4-Hydroxywarfarin [extracellular space] ⇌ S-4-Hydroxywarfarin [periplasm]

1014. S-6-Hydroxywarfarin Glucuronate diffusion extracellular to periplasm (S_6OH_WARF_GLCtex)
   S-6-Hydroxywarfarin Glucuronate [extracellular space] ⇌ S-6-Hydroxywarfarin Glucuronate [periplasm]

1015. Glucuronate transport in via proton symport S-6-Hydroxywarfarin Glucuronate, periplasmatic (S_6OH_WARF_GLCt2pp)
   S-6-Hydroxywarfarin Glucuronate [periplasm] + H+ [periplasm] → S-6-Hydroxywarfarin Glucuronate [cytosol] + H+ [cytosol]

1016. beta-glucuronidase reaction product export S-6-Hydroxywarfarin, periplasmatic (S_6OH_WARFtepp)
   S-6-Hydroxywarfarin [cytosol] → S-6-Hydroxywarfarin [periplasm]

1017. S-6-Hydroxywarfarin diffusion extracellular to periplasm (S_6OH_WARFtex)
   S-6-Hydroxywarfarin [extracellular space] ⇌ S-6-Hydroxywarfarin [periplasm]

1018. D-Tagaturonate diffusion extracellular to periplasm (TAGURtex)
   D-Tagaturonate [extracellular space] ⇌ D-Tagaturonate [periplasm]

1019. D-Tagaturonate transport via ABC system, periplasmatic (TAGURabcpp)
   ATP [cytosol] + H2O [cytosol] + D-Tagaturonate [periplasm] → ADP [cytosol] + H+ [cytosol] + phosphate [cytosol] + D-Tagaturonate [cytosol]

1020. N-(2-Methyl-3-Chlorophenyl)-Anthranilic Acid diffusion extracellular to periplasm (TATtex)
   N-(2-Methyl-3-Chlorophenyl)-Anthranilic Acid [extracellular space] ⇌ N-(2-Methyl-3-Chlorophenyl)-Anthranilic Acid [periplasm]

1021. Glucuronate transport in via proton symport N-(2-Methyl-3-Chlorophenyl)-Anthranilic Acid, periplasmatic (TATt2pp)
   H+ [periplasm] + N-(2-Methyl-3-Chlorophenyl)-Anthranilic Acid [periplasm] → H+ [cytosol] + N-(2-Methyl-3-Chlorophenyl)-Anthranilic Acid [cytosol]

1022. Taurine diffusion extracellular to periplasm (TAURtex)
   Taurine [extracellular space] ⇌ Taurine [periplasm]

1023. taurine transport via ABC system, periplasmatic (TAURabcpp), EC 3.6.3.36
   ATP [cytosol] + H2O [cytosol] + Taurine [periplasm] → ADP [cytosol] + H+ [cytosol] + phosphate [cytosol] + Taurine [cytosol]

1024. Troglitazone Glucuronide diffusion extracellular to periplasm (TGZ_GLCtex)
   Troglitazone Glucuronide [extracellular space] ⇌ Troglitazone Glucuronide [periplasm]

1025. Glucuronate transport in via proton symport Troglitazone Glucuronide, periplasmatic (TGZ_GLCt2pp)
   H+ [periplasm] + Troglitazone Glucuronide [periplasm] → H+ [cytosol] + Troglitazone Glucuronide [cytosol]

1026. beta-glucuronidase reaction product export Troglitazone, periplasmatic (TGZtepp)
   Troglitazone [cytosol] → Troglitazone [periplasm]

1027. Troglitazone diffusion extracellular to periplasm (TGZtex)
   Troglitazone [extracellular space] ⇌ Troglitazone [periplasm]

1028. Tetrahydrofolate secretion, periplasmatic (THFtepp)
   5,6,7,8-Tetrahydrofolate [cytosol] → 5,6,7,8-Tetrahydrofolate [periplasm]

1029. 5,6,7,8-Tetrahydrofolate diffusion extracellular to periplasm (THFtex)
   5,6,7,8-Tetrahydrofolate [extracellular space] ⇌ 5,6,7,8-Tetrahydrofolate [periplasm]

1030. Thiamin diffusion extracellular to periplasm (THMtex)
   Thiamin [extracellular space] ⇌ Thiamin [periplasm]

1031. thiamine transport via ABC system, periplasmatic (THMabcpp)
   ATP [cytosol] + H2O [cytosol] + Thiamin [periplasm] → ADP [cytosol] + H+ [cytosol] + phosphate [cytosol] + Thiamin [cytosol]

1032. Thiamine export via diffusion, periplasmatic (THMtepp)
   Thiamin [cytosol] → Thiamin [periplasm]

1033. L-threonine diffusion extracellular to periplasm (THR_Ltex)
   L-threonine [extracellular space] ⇌ L-threonine [periplasm]

1034. L-threonine reversible transport via proton symport, periplasmatic (THRt2rpp)
   H+ [periplasm] + L-threonine [periplasm] ⇌ H+ [cytosol] + L-threonine [cytosol]

1035. beta-glucuronidase reaction product export thiomethyl-sulphoxide-conjugate-acetaminophen, periplasmatic (THSACMPtepp)
   thiomethyl-sulphoxide-conjugate-acetaminophen [cytosol] → thiomethyl-sulphoxide-conjugate-acetaminophen [periplasm]

1036. thiomethyl-sulphoxide-conjugate-acetaminophen diffusion extracellular to periplasm (THSACMPtex)
   thiomethyl-sulphoxide-conjugate-acetaminophen [extracellular space] ⇌ thiomethyl-sulphoxide-conjugate-acetaminophen [periplasm]

1037. Thymidine diffusion extracellular to periplasm (THYMDtex)
   Thymidine [extracellular space] ⇌ Thymidine [periplasm]

1038. Thymidine Transport in via Proton Symport Reversible, periplasmatic (THMDt2rpp)
   H+ [periplasm] + Thymidine [periplasm] ⇌ H+ [cytosol] + Thymidine [cytosol]

1039. Thymidine Transport in via Sodium Symport, periplasmatic (THMDt4pp)
   Sodium [periplasm] + Thymidine [periplasm] → Sodium [cytosol] + Thymidine [cytosol]

1040. beta-glucuronidase reaction product export Tolfenamic Acid 1A, periplasmatic (TLF_A_1Atepp)
   Tolfenamic Acid 1A [cytosol] → Tolfenamic Acid 1A [periplasm]

1041. Tolfenamic Acid 1A diffusion extracellular to periplasm (TLF_A_1Atex)
   Tolfenamic Acid 1A [extracellular space] ⇌ Tolfenamic Acid 1A [periplasm]

1042. beta-glucuronidase reaction product export Tolfenamic Acid 1B, periplasmatic (TLF_A_1Btepp)
   Tolfenamic Acid 1B [cytosol] → Tolfenamic Acid 1B [periplasm]

1043. Tolfenamic Acid 1B diffusion extracellular to periplasm (TLF_A_1Btex)
   Tolfenamic Acid 1B [extracellular space] ⇌ Tolfenamic Acid 1B [periplasm]

1044. beta-glucuronidase reaction product export Tolfenamic Acid 1X, periplasmatic (TLF_A_1Xtepp)
   Tolfenamic Acid 1X [cytosol] → Tolfenamic Acid 1X [periplasm]

1045. Tolfenamic Acid 1X diffusion extracellular to periplasm (TLF_A_1Xtex)
   Tolfenamic Acid 1X [extracellular space] ⇌ Tolfenamic Acid 1X [periplasm]

1046. beta-glucuronidase reaction product export Tolfenamic Acid 2A, periplasmatic (TLF_A_2Atepp)
   Tolfenamic Acid 2A [cytosol] → Tolfenamic Acid 2A [periplasm]

1047. Tolfenamic Acid 2A diffusion extracellular to periplasm (TLF_A_2Atex)
   Tolfenamic Acid 2A [extracellular space] ⇌ Tolfenamic Acid 2A [periplasm]

1048. beta-glucuronidase reaction product export Tolfenamic Acid 2, periplasmatic (TLF_A_2tepp)
   Tolfenamic Acid 2 [cytosol] → Tolfenamic Acid 2 [periplasm]

1049. Tolfenamic Acid 2 diffusion extracellular to periplasm (TLF_A_2tex)
   Tolfenamic Acid 2 [extracellular space] ⇌ Tolfenamic Acid 2 [periplasm]

1050. beta-glucuronidase reaction product export Tolfenamic Acid 3, periplasmatic (TLF_A_3tepp)
   Tolfenamic Acid 3 [cytosol] → Tolfenamic Acid 3 [periplasm]

1051. Tolfenamic Acid 3 diffusion extracellular to periplasm (TLF_A_3tex)
   Tolfenamic Acid 3 [extracellular space] ⇌ Tolfenamic Acid 3 [periplasm]

1052. beta-glucuronidase reaction product export Tolfenamic Acid 4, periplasmatic (TLF_A_4tepp)
   Tolfenamic Acid 4 [cytosol] → Tolfenamic Acid 4 [periplasm]

1053. Tolfenamic Acid 4 diffusion extracellular to periplasm (TLF_A_4tex)
   Tolfenamic Acid 4 [extracellular space] ⇌ Tolfenamic Acid 4 [periplasm]

1054. N-(2-Hydroxymethyl-3-Chlorophenyl)-Anthranilic Acid  diffusion extracellular to periplasm (TLF_A_M1tex)
   N-(2-Hydroxymethyl-3-Chlorophenyl)-Anthranilic Acid [extracellular space] ⇌ N-(2-Hydroxymethyl-3-Chlorophenyl)-Anthranilic Acid [periplasm]

1055. Glucuronate transport in via proton symport N-(2-Hydroxymethyl-3-Chlorophenyl)-Anthranilic Acid, periplasmatic (TLF_A_M1t2pp)
   H+ [periplasm] + N-(2-Hydroxymethyl-3-Chlorophenyl)-Anthranilic Acid [periplasm] → H+ [cytosol] + N-(2-Hydroxymethyl-3-Chlorophenyl)-Anthranilic Acid [cytosol]

1056. N-(2-Hydroxymethyl-3-Chloro-4-Hydroxyphenyl)-Anthranilic Acid  diffusion extracellular to periplasm (TLF_A_M2tex)
   N-(2-Hydroxymethyl-3-Chloro-4-Hydroxyphenyl)-Anthranilic Acid [extracellular space] ⇌ N-(2-Hydroxymethyl-3-Chloro-4-Hydroxyphenyl)-Anthranilic Acid [periplasm]

1057. Glucuronate transport in via proton symport N-(2-Hydroxymethyl-3-Chloro-4-Hydroxyphenyl)-Anthranilic Acid, periplasmatic (TLF_A_M2t2pp)
   H+ [periplasm] + N-(2-Hydroxymethyl-3-Chloro-4-Hydroxyphenyl)-Anthranilic Acid [periplasm] → H+ [cytosol] + N-(2-Hydroxymethyl-3-Chloro-4-Hydroxyphenyl)-Anthranilic Acid [cytosol]

1058. N-(2-Formyl-3-Chlorophenyl) Anthranilic Acid  diffusion extracellular to periplasm (TLF_A_M3tex)
   N-(2-Formyl-3-Chlorophenyl) Anthranilic Acid [extracellular space] ⇌ N-(2-Formyl-3-Chlorophenyl) Anthranilic Acid [periplasm]

1059. Glucuronate transport in via proton symport N-(2-Formyl-3-Chlorophenyl) Anthranilic Acid, periplasmatic (TLF_A_M3t2pp)
   H+ [periplasm] + N-(2-Formyl-3-Chlorophenyl) Anthranilic Acid [periplasm] → H+ [cytosol] + N-(2-Formyl-3-Chlorophenyl) Anthranilic Acid [cytosol]

1060. Tolfenamic Acid M4A diffusion extracellular to periplasm (TLF_A_M4Atex)
   Tolfenamic Acid M4A [extracellular space] ⇌ Tolfenamic Acid M4A [periplasm]

1061. Glucuronate transport in via proton symport Tolfenamic Acid M4A, periplasmatic (TLF_A_M4At2pp)
   H+ [periplasm] + Tolfenamic Acid M4A [periplasm] → H+ [cytosol] + Tolfenamic Acid M4A [cytosol]

1062. N-(2-Methyl-3- Chloro-4-Hydroxyphenyl)-Anthranilic Acid  diffusion extracellular to periplasm (TLF_A_M4tex)
   N-(2-Methyl-3- Chloro-4-Hydroxyphenyl)-Anthranilic Acid [extracellular space] ⇌ N-(2-Methyl-3- Chloro-4-Hydroxyphenyl)-Anthranilic Acid [periplasm]

1063. Glucuronate transport in via proton symport N-(2-Methyl-3- Chloro-4-Hydroxyphenyl)-Anthranilic Acid, periplasmatic (TLF_A_M4t2pp)
   H+ [periplasm] + N-(2-Methyl-3- Chloro-4-Hydroxyphenyl)-Anthranilic Acid [periplasm] → H+ [cytosol] + N-(2-Methyl-3- Chloro-4-Hydroxyphenyl)-Anthranilic Acid [cytosol]

1064. Tolfenamic Acid M5A diffusion extracellular to periplasm (TLF_A_M5Atex)
   Tolfenamic Acid M5A [extracellular space] ⇌ Tolfenamic Acid M5A [periplasm]

1065. Glucuronate transport in via proton symport Tolfenamic Acid M5A, periplasmatic (TLF_A_M5At2pp)
   H+ [periplasm] + Tolfenamic Acid M5A [periplasm] → H+ [cytosol] + Tolfenamic Acid M5A [cytosol]

1066. Tolfenamic Acid M5B diffusion extracellular to periplasm (TLF_A_M5Btex)
   Tolfenamic Acid M5B [extracellular space] ⇌ Tolfenamic Acid M5B [periplasm]

1067. Glucuronate transport in via proton symport Tolfenamic Acid M5B, periplasmatic (TLF_A_M5Bt2pp)
   H+ [periplasm] + Tolfenamic Acid M5B [periplasm] → H+ [cytosol] + Tolfenamic Acid M5B [cytosol]

1068. N-(2-Methyl-3-Chloro-5-Hydroxyphenyl)-Anthranilic Acid  diffusion extracellular to periplasm (TLF_A_M5tex)
   N-(2-Methyl-3-Chloro-5-Hydroxyphenyl)-Anthranilic Acid [extracellular space] ⇌ N-(2-Methyl-3-Chloro-5-Hydroxyphenyl)-Anthranilic Acid [periplasm]

1069. Glucuronate transport in via proton symport N-(2-Methyl-3-Chloro-5-Hydroxyphenyl)-Anthranilic Acid, periplasmatic (TLF_A_M5t2pp)
   H+ [periplasm] + N-(2-Methyl-3-Chloro-5-Hydroxyphenyl)-Anthranilic Acid [periplasm] → H+ [cytosol] + N-(2-Methyl-3-Chloro-5-Hydroxyphenyl)-Anthranilic Acid [cytosol]

1070. beta-glucuronidase reaction product export N-(2-Methyl-3-Chloro-5-Hydroxyphenyl)-Anthranilic Acid, periplasmatic (TLF_A_M5tepp)
   N-(2-Methyl-3-Chloro-5-Hydroxyphenyl)-Anthranilic Acid [cytosol] → N-(2-Methyl-3-Chloro-5-Hydroxyphenyl)-Anthranilic Acid [periplasm]

1071. N-(2-Carboxy-3-Chlorophenyl)-Anthranilic Acid  diffusion extracellular to periplasm (TLF_A_M6tex)
   N-(2-Carboxy-3-Chlorophenyl)-Anthranilic Acid [extracellular space] ⇌ N-(2-Carboxy-3-Chlorophenyl)-Anthranilic Acid [periplasm]

1072. Glucuronate transport in via proton symport N-(2-Carboxy-3-Chlorophenyl)-Anthranilic Acid, periplasmatic (TLF_A_M6t2pp)
   H+ [periplasm] + N-(2-Carboxy-3-Chlorophenyl)-Anthranilic Acid [periplasm] → H+ [cytosol] + N-(2-Carboxy-3-Chlorophenyl)-Anthranilic Acid [cytosol]

1073. N-(2-Methyl-3-Chloro-4-Metoxyphenyl)-Anthranilic Acid  diffusion extracellular to periplasm (TLF_A_M9tex)
   N-(2-Methyl-3-Chloro-4-Metoxyphenyl)-Anthranilic Acid [extracellular space] ⇌ N-(2-Methyl-3-Chloro-4-Metoxyphenyl)-Anthranilic Acid [periplasm]

1074. Glucuronate transport in via proton symport N-(2-Methyl-3-Chloro-4-Metoxyphenyl)-Anthranilic Acid, periplasmatic (TLF_A_M9t2pp)
   H+ [periplasm] + N-(2-Methyl-3-Chloro-4-Metoxyphenyl)-Anthranilic Acid [periplasm] → H+ [cytosol] + N-(2-Methyl-3-Chloro-4-Metoxyphenyl)-Anthranilic Acid [cytosol]

1075. beta-glucuronidase reaction product export Tolfenamic Acid, periplasmatic (TLF_Atepp)
   Tolfenamic Acid [cytosol] → Tolfenamic Acid [periplasm]

1076. Tolfenamic Acid diffusion extracellular to periplasm (TLF_Atex)
   Tolfenamic Acid [extracellular space] ⇌ Tolfenamic Acid [periplasm]

1077. Telmisartan Glucuronide diffusion extracellular to periplasm (TLMS_GLCtex)
   Telmisartan Glucuronide [extracellular space] ⇌ Telmisartan Glucuronide [periplasm]

1078. Glucuronate transport in via proton symport Telmisartan Glucuronide, periplasmatic (TLMS_GLCt2pp)
   H+ [periplasm] + Telmisartan Glucuronide [periplasm] → H+ [cytosol] + Telmisartan Glucuronide [cytosol]

1079. beta-glucuronidase reaction product export Telmisartan, periplasmatic (TLMStepp)
   Telmisartan [cytosol] → Telmisartan [periplasm]

1080. Telmisartan diffusion extracellular to periplasm (TLMStex)
   Telmisartan [extracellular space] ⇌ Telmisartan [periplasm]

1081. beta-glucuronidase reaction product export thiomethyl-conjugate-acetaminophen, periplasmatic (TMACMPtepp)
   thiomethyl-conjugate-acetaminophen [cytosol] → thiomethyl-conjugate-acetaminophen [periplasm]

1082. thiomethyl-conjugate-acetaminophen diffusion extracellular to periplasm (TMACMPtex)
   thiomethyl-conjugate-acetaminophen [extracellular space] ⇌ thiomethyl-conjugate-acetaminophen [periplasm]

1083. Trimethylamine N-oxide diffusion extracellular to periplasm (TMAOtex)
   Trimethylamine N-oxide [extracellular space] ⇌ Trimethylamine N-oxide [periplasm]

1084. trimethylamine diffusion extracellular to periplasm (TMAtex)
   trimethylamine [extracellular space] ⇌ trimethylamine [periplasm]

1085. Tolcapone N-Acetyl Amino Glucuronide diffusion extracellular to periplasm (TOLCP_AC_GLCtex)
   Tolcapone N-Acetyl Amino Glucuronide [extracellular space] ⇌ Tolcapone N-Acetyl Amino Glucuronide [periplasm]

1086. Glucuronate transport in via proton symport Tolcapone N-Acetyl Amino Glucuronide, periplasmatic (TOLCP_AC_GLCt2pp)
   H+ [periplasm] + Tolcapone N-Acetyl Amino Glucuronide [periplasm] → H+ [cytosol] + Tolcapone N-Acetyl Amino Glucuronide [cytosol]

1087. beta-glucuronidase reaction product export Tolcapone N-Acetyl Amino Metabolite, periplasmatic (TOLCP_ACtepp)
   Tolcapone N-Acetyl Amino Metabolite [cytosol] → Tolcapone N-Acetyl Amino Metabolite [periplasm]

1088. Tolcapone N-Acetyl Amino Metabolite diffusion extracellular to periplasm (TOLCP_ACtex)
   Tolcapone N-Acetyl Amino Metabolite [extracellular space] ⇌ Tolcapone N-Acetyl Amino Metabolite [periplasm]

1089. Tolcapone Amine Glucuronide diffusion extracellular to periplasm (TOLCP_AM_GLCtex)
   Tolcapone Amine Glucuronide [extracellular space] ⇌ Tolcapone Amine Glucuronide [periplasm]

1090. Glucuronate transport in via proton symport Tolcapone Amine Glucuronide, periplasmatic (TOLCP_AM_GLCt2pp)
   H+ [periplasm] + Tolcapone Amine Glucuronide [periplasm] → H+ [cytosol] + Tolcapone Amine Glucuronide [cytosol]

1091. beta-glucuronidase reaction product export Tolcapone Amine Derivative, periplasmatic (TOLCP_AMtepp)
   Tolcapone Amine Derivative [cytosol] → Tolcapone Amine Derivative [periplasm]

1092. Tolcapone Amine Derivative diffusion extracellular to periplasm (TOLCP_AMtex)
   Tolcapone Amine Derivative [extracellular space] ⇌ Tolcapone Amine Derivative [periplasm]

1093. Tolcapone 3-Beta-D-Glucuronide diffusion extracellular to periplasm (TOLCP_GLCtex)
   Tolcapone 3-Beta-D-Glucuronide [extracellular space] ⇌ Tolcapone 3-Beta-D-Glucuronide [periplasm]

1094. Glucuronate transport in via proton symport Tolcapone 3-Beta-D-Glucuronide, periplasmatic (TOLCP_GLCt2pp)
   H+ [periplasm] + Tolcapone 3-Beta-D-Glucuronide [periplasm] → H+ [cytosol] + Tolcapone 3-Beta-D-Glucuronide [cytosol]

1095. beta-glucuronidase reaction product export Tolcapone?Ñ?è, periplasmatic (TOLCPtepp)
   Tolcapone [cytosol] → Tolcapone [periplasm]

1096. Tolcapone?Ñ?è diffusion extracellular to periplasm (TOLCPtex)
   Tolcapone [extracellular space] ⇌ Tolcapone [periplasm]

1097. beta-glucuronidase reaction product export Tempol Hydroxylamine, periplasmatic (TPNOHtepp)
   Tempol Hydroxylamine [cytosol] → Tempol Hydroxylamine [periplasm]

1098. Tempol Hydroxylamine diffusion extracellular to periplasm (TPNOHtex)
   Tempol Hydroxylamine [extracellular space] ⇌ Tempol Hydroxylamine [periplasm]

1099. Tempol 1-O-Glucuronide And 4-O-Glucoside diffusion extracellular to periplasm (TPNO_1GLC_4Gtex)
   Tempol 1-O-Glucuronide And 4-O-Glucoside [extracellular space] ⇌ Tempol 1-O-Glucuronide And 4-O-Glucoside [periplasm]

1100. Glucuronate transport in via proton symport Tempol 1-O-Glucuronide And 4-O-Glucoside, periplasmatic (TPNO_1GLC_4Gt2pp)
   H+ [periplasm] + Tempol 1-O-Glucuronide And 4-O-Glucoside [periplasm] → H+ [cytosol] + Tempol 1-O-Glucuronide And 4-O-Glucoside [cytosol]

1101. Tempol 4-O-Glucuronide diffusion extracellular to periplasm (TPNO_4GLCtex)
   Tempol 4-O-Glucuronide [extracellular space] ⇌ Tempol 4-O-Glucuronide [periplasm]

1102. Glucuronate transport in via proton symport Tempol 4-O-Glucuronide, periplasmatic (TPNO_4GLCt2pp)
   H+ [periplasm] + Tempol 4-O-Glucuronide [periplasm] → H+ [cytosol] + Tempol 4-O-Glucuronide [cytosol]

1103. beta-glucuronidase reaction product export Tempol 4-O-Glucoside, periplasmatic (TPNO_4Gtepp)
   Tempol 4-O-Glucoside [cytosol] → Tempol 4-O-Glucoside [periplasm]

1104. Tempol 4-O-Glucoside diffusion extracellular to periplasm (TPNO_4Gtex)
   Tempol 4-O-Glucoside [extracellular space] ⇌ Tempol 4-O-Glucoside [periplasm]

1105. Trehalose diffusion extracellular to periplasm (TREtex)
   Trehalose [extracellular space] ⇌ Trehalose [periplasm]

1106. trehalose transport via PEP:Pyr PTS, periplasmatic (TREptspp), EC 2.7.1.69
   Phosphoenolpyruvate [cytosol] + Trehalose [periplasm] → Pyruvate [cytosol] + alpha,alpha-Trehalose 6-phosphate [cytosol]

1107. L-tryptophan diffusion extracellular to periplasm (TRP_Ltex)
   L-tryptophan [extracellular space] ⇌ L-tryptophan [periplasm]

1108. L-tryptophan reversible transport via proton symport, periplasmatic (TRPt2rpp)
   H+ [periplasm] + L-tryptophan [periplasm] ⇌ H+ [cytosol] + L-tryptophan [cytosol]

1109. thiomethyl-sulphoxide-acetaminophen-glucuronide diffusion extracellular to periplasm (TSACMGLUCtex)
   thiomethyl-sulphoxide-acetaminophen-glucuronide [extracellular space] ⇌ thiomethyl-sulphoxide-acetaminophen-glucuronide [periplasm]

1110. Glucuronate transport in via proton symport thiomethyl-sulphoxide-acetaminophen-glucuronide, periplasmatic (TSACMGLUCt2pp)
   H+ [periplasm] + thiomethyl-sulphoxide-acetaminophen-glucuronide [periplasm] → H+ [cytosol] + thiomethyl-sulphoxide-acetaminophen-glucuronide [cytosol]

1111. thiosulfate(2-) diffusion extracellular to periplasm (TSULtex)
   thiosulfate(2-) [extracellular space] ⇌ thiosulfate(2-) [periplasm]

1112. thiosulfate transport via ABC system, periplasmatic (TSULabcpp), EC 3.6.3.25
   ATP [cytosol] + H2O [cytosol] + thiosulfate(2-) [periplasm] → ADP [cytosol] + H+ [cytosol] + phosphate [cytosol] + thiosulfate(2-) [cytosol]

1113. tetradecanoate (n-C14:0) diffusion extracellular to periplasm (TTDCAtex)
   tetradecanoate (n-C14:0) [extracellular space] ⇌ tetradecanoate (n-C14:0) [periplasm]

1114. Tetradecanoate transport via proton symport, periplasmatic (TTDCAt2pp)
   H+ [periplasm] + tetradecanoate (n-C14:0) [periplasm] → H+ [cytosol] + tetradecanoate (n-C14:0) [cytosol]

1115. L-tyrosine diffusion extracellular to periplasm (TYR_Ltex)
   L-tyrosine [extracellular space] ⇌ L-tyrosine [periplasm]

1116. L-tyrosine reversible transport via proton symport, periplasmatic (TYRt2rpp)
   H+ [periplasm] + L-tyrosine [periplasm] ⇌ H+ [cytosol] + L-tyrosine [cytosol]

1117. uracil diffusion extracellular to periplasm (URAtex)
   uracil [extracellular space] ⇌ uracil [periplasm]

1118. uracil transport in via proton symport, periplasmatic (URAt2pp)
   H+ [periplasm] + uracil [periplasm] → H+ [cytosol] + uracil [cytosol]

1119. Uridine diffusion extracellular to periplasm (URItex)
   Uridine [extracellular space] ⇌ Uridine [periplasm]

1120. Uridine Transport in via Proton Symport Reversible, periplasmatic (URIt2rpp)
   H+ [periplasm] + Uridine [periplasm] ⇌ H+ [cytosol] + Uridine [cytosol]

1121. Uridine Transport in via Sodium Symport, periplasmatic (URIt4pp)
   Sodium [periplasm] + Uridine [periplasm] → Sodium [cytosol] + Uridine [cytosol]

1122. L-valine diffusion extracellular to periplasm (VAL_Ltex)
   L-valine [extracellular space] ⇌ L-valine [periplasm]

1123. L-valine transport via ABC system, periplasmatic (VALabcpp)
   ATP [cytosol] + H2O [cytosol] + L-valine [periplasm] → ADP [cytosol] + H+ [cytosol] + phosphate [cytosol] + L-valine [cytosol]

1124. L-valine reversible transport via proton symport, periplasmatic (VALt2rpp)
   H+ [periplasm] + L-valine [periplasm] ⇌ H+ [cytosol] + L-valine [cytosol]

1125. Xanthine diffusion extracellular to periplasm (XANtex)
   Xanthine [extracellular space] ⇌ Xanthine [periplasm]

1126. xanthine transport in via proton symport, periplasmatic (XANt2pp)
   H+ [periplasm] + Xanthine [periplasm] → H+ [cytosol] + Xanthine [cytosol]

1127. aldehydo-D-xylose diffusion extracellular to periplasm (XYL_Dtex)
   aldehydo-D-xylose [extracellular space] ⇌ aldehydo-D-xylose [periplasm]

1128. D-xylose transport via ABC system, periplasmatic (XYLabcpp)
   ATP [cytosol] + H2O [cytosol] + aldehydo-D-xylose [periplasm] → ADP [cytosol] + H+ [cytosol] + phosphate [cytosol] + aldehydo-D-xylose [cytosol]

1129. D-Xylose Reversible Transport, periplasmatic (XYLtpp)
   aldehydo-D-xylose [periplasm] ⇌ aldehydo-D-xylose [cytosol]

1130. Zinc diffusion extracellular to periplasm (ZN2tex)
   Zinc [extracellular space] ⇌ Zinc [periplasm]

1131. zinc transport via ABC system, periplasmatic (ZNabcpp), EC 3.6.3.5
   ATP [cytosol] + H2O [cytosol] + Zinc [periplasm] → ADP [cytosol] + H+ [cytosol] + phosphate [cytosol] + Zinc [cytosol]